One subsystem of Halomonas_elongata_ModelV2 (EnuhBlaise/Halomonas-elongata-Genome-Scale-Model), a genome-scale metabolic model of Halomonas elongata: 111 reactions and 170 genes.
The model file names no subsystems; reactions are grouped by the subsystem or pathway that their identifiers have in BiGG, VMH, KEGG or MetaCyc, so a group may be only a fragment of its pathway.

reaction | equation | compartment | EC | gene rule | PMID
2  hydroxymethyl phenol transport inout via proton symport | H+ [extracellular space] + 2 Hydroxymethyl phenol [extracellular space] <-> H+ [cytosol] + 2 Hydroxymethyl phenol [cytosol] | several | - | - | -
2 Phosphoglycolate transport inout via proton symport | H+ [extracellular space] + 2-Phosphoglycolate [extracellular space] <-> 2-Phosphoglycolate [cytosol] + H+ [cytosol] | several | - | - | -
4-hydroxy-L-threonine transport | 4-Hydroxy-L-threonine [extracellular space] <-> 4-Hydroxy-L-threonine [periplasm] | several | - | fig_6666666_879901_peg_1602 | -
N-Acetyl-D-glucosamine transport via PEP:Pyr PTS | Phosphoenolpyruvate [cytosol] + N-Acetyl-D-glucosamine [extracellular space] -> N-Acetyl-D-glucosamine 6-phosphate [cytosol] + Pyruvate [cytosol] | several | - | fig_6666666_879901_peg_1610 or (fig_6666666_879901_peg_1610 and fig_6666666_879901_peg_3537) or (fig_6666666_879901_peg_1610 and fig_6666666_879901_peg_3537 and fig_6666666_879901_peg_3672) | -
Adenosine transport in via proton symport | Adenosine [extracellular space] + H+ [extracellular space] -> Adenosine [cytosol] + H+ [cytosol] | several | - | fig_6666666_879901_peg_2214 | -
L-alanine transport via ABC system | ATP [cytosol] + H2O [cytosol] + L-Alanine [extracellular space] -> ADP [cytosol] + L-Alanine [cytosol] + H+ [cytosol] + Phosphate [cytosol] | several | - | fig_6666666_879901_peg_425 or (fig_6666666_879901_peg_422 and fig_6666666_879901_peg_423 and fig_6666666_879901_peg_424 and fig_6666666_879901_peg_425 and fig_6666666_879901_peg_806) | -
L-arabinose transport via ABC system | ATP [cytosol] + H2O [cytosol] + L-Arabinose [extracellular space] -> ADP [cytosol] + L-Arabinose [cytosol] + H+ [cytosol] + Phosphate [cytosol] | several | 3.6.3.17 | (fig_6666666_879901_peg_1074 and fig_6666666_879901_peg_1075 and fig_6666666_879901_peg_852) or (fig_6666666_879901_peg_1076 and fig_6666666_879901_peg_1077 and fig_6666666_879901_peg_1078) | -
L-arabinose transport via proton symport | L-Arabinose [extracellular space] + H+ [extracellular space] <-> L-Arabinose [cytosol] + H+ [cytosol] | several | - | fig_6666666_879901_peg_557 or fig_6666666_879901_peg_960 | -
L asparagine reversible transport via proton symport | L-Asparagine [extracellular space] + H+ [extracellular space] <-> L-Asparagine [cytosol] + H+ [cytosol] | several | - | - | -
L-aspartate transport via ABC system | ATP [cytosol] + H2O [cytosol] + L-Aspartate [extracellular space] -> ADP [cytosol] + L-Aspartate [cytosol] + H+ [cytosol] + Phosphate [cytosol] | several | 3.6.3.21 | fig_6666666_879901_peg_687 | -
L aspartate reversible transport via proton symport | L-Aspartate [extracellular space] + H+ [extracellular space] <-> L-Aspartate [cytosol] + H+ [cytosol] | several | - | fig_6666666_879901_peg_803 | -
Cadminum transport out via antiport | Cadmium [cytosol] + H+ [extracellular space] + Potassium [extracellular space] -> H+ [cytosol] + Potassium [cytosol] + Cadmium [extracellular space] | several | - | - | -
Choline transport via ABC system | ATP [cytosol] + H2O [cytosol] + Choline [extracellular space] -> ADP [cytosol] + Choline [cytosol] + H+ [cytosol] + Phosphate [cytosol] | several | - | fig_6666666_879901_peg_1834 or (fig_6666666_879901_peg_1636 and fig_6666666_879901_peg_1833) or (fig_6666666_879901_peg_3904 and fig_6666666_879901_peg_3905 and fig_6666666_879901_peg_3906 and fig_6666666_879901_peg_3907) | -
Choline sulfate transport in via ABC system | ATP [cytosol] + H2O [cytosol] + Choline sulfate [extracellular space] -> ADP [cytosol] + H+ [cytosol] + Phosphate [cytosol] + Choline sulfate [cytosol] | several | - | fig_6666666_879901_peg_1636 and fig_6666666_879901_peg_1833 | -
Cobalt (Co+2) transport via diffusion (extracellular to cytoplasm) | Co2+ [cytosol] <-> Co2+ [extracellular space] | several | - | fig_6666666_879901_peg_1369 | -
L-carnitine transport via ABC system | ATP [cytosol] + H2O [cytosol] + L-Carnitine [extracellular space] -> ADP [cytosol] + L-Carnitine [cytosol] + H+ [cytosol] + Phosphate [cytosol] | several | - | fig_6666666_879901_peg_1834 or (fig_6666666_879901_peg_1636 and fig_6666666_879901_peg_1833) | -
Chromate transport out via proton antiport | H+ [extracellular space] + Chromate [cytosol] -> H+ [cytosol] + Chromate [extracellular space] | several | - | fig_6666666_879901_peg_1685 or fig_6666666_879901_peg_1686 | -
Copper export via ATPase | ATP [cytosol] + Cu2+ [cytosol] + H2O [cytosol] -> ADP [cytosol] + H+ [cytosol] + Phosphate [cytosol] + Cu2+ [extracellular space] | several | 3.6.3.4 | fig_6666666_879901_peg_1921 or fig_6666666_879901_peg_1924 | -
Cytidine transport in via proton symport | Cytidine [extracellular space] + H+ [extracellular space] -> Cytidine [cytosol] + H+ [cytosol] | several | - | fig_6666666_879901_peg_2214 | -
Diacetyl transport out via proton antiport | H+ [extracellular space] + Diacetyl [cytosol] -> H+ [cytosol] + Diacetyl [extracellular space] | several | - | - | -
D-alanine transport via proton symport | D-Alanine [extracellular space] + H+ [extracellular space] <-> D-Alanine [cytosol] + H+ [cytosol] | several | - | fig_6666666_879901_peg_2375 or fig_6666666_879901_peg_2874 or fig_6666666_879901_peg_2906 | -
Dextrin transport in via proton symport | H+ [extracellular space] + Dextrin [extracellular space] -> H+ [cytosol] + Dextrin [cytosol] | several | - | - | -
Dipeptide transport via ABC system  cgly | ATP [cytosol] + H2O [cytosol] + Cys-Gly [extracellular space] -> ADP [cytosol] + Cys-Gly [cytosol] + H+ [cytosol] + Phosphate [cytosol] | several | - | fig_6666666_879901_peg_1621 and fig_6666666_879901_peg_193 and fig_6666666_879901_peg_264 | -
D-serine transport via proton symport | H+ [extracellular space] + D-Serine [extracellular space] <-> H+ [cytosol] + D-Serine [cytosol] | several | - | fig_6666666_879901_peg_2874 | -
Iron (II) transport via ABC system | ATP [cytosol] + H2O [cytosol] + Fe2+ [extracellular space] -> ADP [cytosol] + Fe2+ [cytosol] + H+ [cytosol] + Phosphate [cytosol] | several | - | fig_6666666_879901_peg_1526 or fig_6666666_879901_peg_553 or (fig_6666666_879901_peg_1900 and fig_6666666_879901_peg_2677) | -
Iron (III) transport via ABC system | ATP [cytosol] + H2O [cytosol] + Fe3+ [extracellular space] -> ADP [cytosol] + Fe3+ [cytosol] + H+ [cytosol] + Phosphate [cytosol] | several | 3.6.3.30 | fig_6666666_879901_peg_1526 or fig_6666666_879901_peg_18 or fig_6666666_879901_peg_2700 or fig_6666666_879901_peg_3806 or (fig_6666666_879901_peg_18 and fig_6666666_879901_peg_3806) | -
Iron  III  dicitrate transport via ABC system | ATP [cytosol] + H2O [cytosol] + 2 Citrate [extracellular space] + Fe3+ [extracellular space] -> ADP [cytosol] + 2 Citrate [cytosol] + Fe3+ [cytosol] + H+ [cytosol] + Phosphate [cytosol] | several | - | fig_6666666_879901_peg_3137 or fig_6666666_879901_peg_3138 or (fig_6666666_879901_peg_3137 and fig_6666666_879901_peg_3138) or (fig_6666666_879901_peg_2039 and fig_6666666_879901_peg_2040 and fig_6666666_879901_peg_2041) | -
Folate transport via proton simport | H+ [extracellular space] + Folate [extracellular space] <-> H+ [cytosol] + Folate [cytosol] | several | - | - | -
D-fructose transport via PEP:Pyr PTS | Phosphoenolpyruvate [cytosol] + D-Fructose [extracellular space] -> D-Fructose 1-phosphate [cytosol] + Pyruvate [cytosol] | several | - | (fig_6666666_879901_peg_1610 and fig_6666666_879901_peg_2630) or (fig_6666666_879901_peg_1610 and fig_6666666_879901_peg_3672) or (fig_6666666_879901_peg_2628 and fig_6666666_879901_peg_2630) or (fig_6666666_879901_peg_1610 and fig_6666666_879901_peg_3670 and fig_6666666_879901_peg_3672) | -
D-fructose transport in via proton symport (periplasm) | D-Fructose [periplasm] + H+ [periplasm] -> D-Fructose [cytosol] + H+ [cytosol] | several | - | fig_6666666_879901_peg_858 | -
Fumarate reversible transport via symport | Fumarate [extracellular space] + H+ [extracellular space] <-> Fumarate [cytosol] + H+ [cytosol] | several | - | fig_6666666_879901_peg_1130 | -
D-galactose transport via ABC system | ATP [cytosol] + H2O [cytosol] + D-Galactose [extracellular space] -> ADP [cytosol] + D-Galactose [cytosol] + H+ [cytosol] + Phosphate [cytosol] | several | 3.6.3.17 | fig_6666666_879901_peg_2950 | -
Galactarate transport in via proton symport | H+ [extracellular space] + D Galactarate [extracellular space] -> H+ [cytosol] + D Galactarate [cytosol] | several | - | - | -
D galactose transport in via proton symport | D-Galactose [extracellular space] + H+ [extracellular space] -> D-Galactose [cytosol] + H+ [cytosol] | several | - | fig_6666666_879901_peg_2087 or fig_6666666_879901_peg_557 | -
Galactitol transport via PEP:Pyr PTS | Phosphoenolpyruvate [cytosol] + Galactitol [extracellular space] -> Galactitol 1-phosphate [cytosol] + Pyruvate [cytosol] | several | - | fig_6666666_879901_peg_1610 | -
D-glucosamine transport via PEP:Pyr PTS | Phosphoenolpyruvate [cytosol] + D-Glucosamine [extracellular space] -> D-Glucosamine 6-phosphate [cytosol] + Pyruvate [cytosol] | several | - | fig_6666666_879901_peg_1610 or (fig_6666666_879901_peg_1610 and fig_6666666_879901_peg_3672) | -
Gamma butyrobetaine transport in via ABC system | ATP [cytosol] + H2O [cytosol] + Gamma-butyrobetaine [extracellular space] -> ADP [cytosol] + Gamma-butyrobetaine [cytosol] + H+ [cytosol] + Phosphate [cytosol] | several | - | fig_6666666_879901_peg_1636 and fig_6666666_879901_peg_1833 | -
D-glucose transport via ABC system | ATP [cytosol] + H2O [cytosol] + D-Glucose [extracellular space] -> ADP [cytosol] + D-Glucose [cytosol] + H+ [cytosol] + Phosphate [cytosol] | several | 3.6.3.17 | fig_6666666_879901_peg_2650 and fig_6666666_879901_peg_2651 and fig_6666666_879901_peg_3754 | -
D-gluconate transport via proton symport, reversible | D-Gluconate [extracellular space] + H+ [extracellular space] <-> D-Gluconate [cytosol] + H+ [cytosol] | several | - | fig_6666666_879901_peg_3097 | -
D-glucose transport via PEP:Pyr PTS | Phosphoenolpyruvate [cytosol] + D-Glucose [extracellular space] -> D-Glucose 6-phosphate [cytosol] + Pyruvate [cytosol] | several | - | fig_6666666_879901_peg_1610 or (fig_6666666_879901_peg_1610 and fig_6666666_879901_peg_3672) | -
L-glutamine transport via ABC system | ATP [cytosol] + H2O [cytosol] + L-Glutamine [extracellular space] -> ADP [cytosol] + L-Glutamine [cytosol] + H+ [cytosol] + Phosphate [cytosol] | several | 3.6.3.21 | fig_6666666_879901_peg_687 or (fig_6666666_879901_peg_1494 and fig_6666666_879901_peg_2559) or (fig_6666666_879901_peg_3739 and fig_6666666_879901_peg_3740 and fig_6666666_879901_peg_3741) | -
L-glutamate transport via ABC system | ATP [cytosol] + H2O [cytosol] + L-Glutamate [extracellular space] -> ADP [cytosol] + L-Glutamate [cytosol] + H+ [cytosol] + Phosphate [cytosol] | several | 3.6.3.21 | fig_6666666_879901_peg_687 or (fig_6666666_879901_peg_1493 and fig_6666666_879901_peg_1494) | -
L glutamate transport via proton symport  reversible | L-Glutamate [extracellular space] + H+ [extracellular space] <-> L-Glutamate [cytosol] + H+ [cytosol] | several | - | fig_6666666_879901_peg_1130 or fig_6666666_879901_peg_803 | -
Na+/glutamate symport | L-Glutamate [extracellular space] + Sodium [extracellular space] -> L-Glutamate [cytosol] + Sodium [cytosol] | several | - | fig_6666666_879901_peg_1130 or fig_6666666_879901_peg_803 | -
Glycine transport via ABC system | ATP [cytosol] + H2O [cytosol] + Glycine [periplasm] -> ADP [cytosol] + Glycine [cytosol] + H+ [cytosol] + Phosphate [cytosol] | several | - | (fig_6666666_879901_peg_4069 and fig_6666666_879901_peg_4070 and fig_6666666_879901_peg_4071 and fig_6666666_879901_peg_4072) or (fig_6666666_879901_peg_805 and fig_6666666_879901_peg_806 and fig_6666666_879901_peg_807 and fig_6666666_879901_peg_808 and fig_6666666_879901_peg_809) | -
Glycine betaine transport via ABC system | ATP [cytosol] + H2O [cytosol] + Glycine betaine [extracellular space] -> ADP [cytosol] + Glycine betaine [cytosol] + H+ [cytosol] + Phosphate [cytosol] | several | - | fig_6666666_879901_peg_1834 or (fig_6666666_879901_peg_1636 and fig_6666666_879901_peg_1833) or (fig_6666666_879901_peg_2012 and fig_6666666_879901_peg_2013) or (fig_6666666_879901_peg_2011 and fig_6666666_879901_peg_2012 and fig_6666666_879901_peg_2013) or (fig_6666666_879901_peg_3904 and fig_6666666_879901_peg_3905 and fig_6666666_879901_peg_3906 and fig_6666666_879901_peg_3907) | -
Glycine betaine transport via proton symport, reversible | Glycine betaine [extracellular space] + H+ [extracellular space] <-> Glycine betaine [cytosol] + H+ [cytosol] | several | - | fig_6666666_879901_peg_1101 or fig_6666666_879901_peg_1190 or fig_6666666_879901_peg_1423 | -
Sn-Glycerol 3-phosphate transport via ABC system | ATP [cytosol] + H2O [cytosol] + Glycerol 3-phosphate [extracellular space] -> ADP [cytosol] + Glycerol 3-phosphate [cytosol] + H+ [cytosol] + Phosphate [cytosol] | several | 3.6.3.20 | (fig_6666666_879901_peg_1039 and fig_6666666_879901_peg_3754) or (fig_6666666_879901_peg_1073 and fig_6666666_879901_peg_342) or (fig_6666666_879901_peg_1041 and fig_6666666_879901_peg_853 and fig_6666666_879901_peg_854) or (fig_6666666_879901_peg_3751 and fig_6666666_879901_peg_3752 and fig_6666666_879901_peg_3753 and fig_6666666_879901_peg_3754) | -
Hexadecanoate transport via proton symport | H+ [extracellular space] + Hexadecanoate (n-C16:0) [extracellular space] -> H+ [cytosol] + Hexadecanoate (n-C16:0) [cytosol] | several | - | fig_6666666_879901_peg_2263 | -
Hexadecanoate transport via proton symport | H+ [periplasm] + Hexadecanoate (n-C16:0) [periplasm] -> H+ [cytosol] + Hexadecanoate (n-C16:0) [cytosol] | several | - | fig_6666666_879901_peg_1959 or fig_6666666_879901_peg_2263 | -
Hexanesulfonate transport via ABC system | ATP [cytosol] + H2O [cytosol] + Hexanesulfonate [extracellular space] -> ADP [cytosol] + H+ [cytosol] + Phosphate [cytosol] + Hexanesulfonate [cytosol] | several | - | fig_6666666_879901_peg_2732 | -
L-histidine transport via ABC system | ATP [cytosol] + H2O [cytosol] + L-Histidine [extracellular space] -> ADP [cytosol] + H+ [cytosol] + L-Histidine [cytosol] + Phosphate [cytosol] | several | 3.6.3.21 | fig_6666666_879901_peg_1216 and fig_6666666_879901_peg_1217 | -
L-isoleucine transport via ABC system | ATP [cytosol] + H2O [cytosol] + L-Isoleucine [extracellular space] -> ADP [cytosol] + H+ [cytosol] + L-Isoleucine [cytosol] + Phosphate [cytosol] | several | - | fig_6666666_879901_peg_425 or (fig_6666666_879901_peg_422 and fig_6666666_879901_peg_423 and fig_6666666_879901_peg_424 and fig_6666666_879901_peg_425 and fig_6666666_879901_peg_806) | -
Inositol transport in via ABC transport | ATP [cytosol] + H2O [cytosol] + Myo-Inositol [extracellular space] -> ADP [cytosol] + H+ [cytosol] + Myo-Inositol [cytosol] + Phosphate [cytosol] | several | - | fig_6666666_879901_peg_1041 | -
Potassium transport via uniport (facilitated diffusion) | Potassium [extracellular space] -> Potassium [cytosol] | several | - | fig_6666666_879901_peg_1156 | -
Lactose transport via ABC system (import) | ATP [cytosol] + H2O [cytosol] + Lactose [extracellular space] -> ADP [cytosol] + H+ [cytosol] + Lactose [cytosol] + Phosphate [cytosol] | several | - | fig_6666666_879901_peg_1074 | -
L-leucine transport via ABC system | ATP [cytosol] + H2O [cytosol] + L-Leucine [extracellular space] -> ADP [cytosol] + H+ [cytosol] + L-Leucine [cytosol] + Phosphate [cytosol] | several | - | fig_6666666_879901_peg_425 or (fig_6666666_879901_peg_422 and fig_6666666_879901_peg_423 and fig_6666666_879901_peg_424 and fig_6666666_879901_peg_425 and fig_6666666_879901_peg_806) | -
L lysine transport out via proton antiport reversible | L-Lysine [cytosol] + H+ [extracellular space] -> H+ [cytosol] + L-Lysine [extracellular space] | several | - | fig_6666666_879901_peg_1363 | -
Malate HNa lactate antiporter | L-Lactate [cytosol] + Sodium [cytosol] + 2 H+ [extracellular space] + L-Malate [extracellular space] -> 2 H+ [cytosol] + L-Malate [cytosol] + L-Lactate [extracellular space] + Sodium [extracellular space] | several | - | fig_6666666_879901_peg_1208 | -
L malate reversible transport via proton symport | H+ [extracellular space] + L-Malate [extracellular space] <-> H+ [cytosol] + L-Malate [cytosol] | several | - | fig_6666666_879901_peg_1130 | -
Maltose transport via ABC system | ATP [cytosol] + H2O [cytosol] + Maltose [extracellular space] -> ADP [cytosol] + H+ [cytosol] + Maltose [cytosol] + Phosphate [cytosol] | several | 3.6.3.19 | fig_6666666_879901_peg_1040 or fig_6666666_879901_peg_2652 or (fig_6666666_879901_peg_1039 and fig_6666666_879901_peg_3754) or (fig_6666666_879901_peg_2650 and fig_6666666_879901_peg_2651 and fig_6666666_879901_peg_3754) or (fig_6666666_879901_peg_2642 and fig_6666666_879901_peg_2643 and fig_6666666_879901_peg_2644 and fig_6666666_879901_peg_2645 and fig_6666666_879901_peg_2647) | -
MALTHPabc | ATP [cytosol] + H2O [cytosol] + Maltoheptaose [extracellular space] -> ADP [cytosol] + H+ [cytosol] + Maltoheptaose [cytosol] + Phosphate [cytosol] | several | - | fig_6666666_879901_peg_2650 and fig_6666666_879901_peg_2651 and fig_6666666_879901_peg_3754 | -
Maltohexaose transport via ABC system | ATP [cytosol] + H2O [cytosol] + Maltohexaose [extracellular space] -> ADP [cytosol] + H+ [cytosol] + Maltohexaose [cytosol] + Phosphate [cytosol] | several | - | fig_6666666_879901_peg_2642 and fig_6666666_879901_peg_2643 and fig_6666666_879901_peg_2644 and fig_6666666_879901_peg_2645 and fig_6666666_879901_peg_2647 | -
Maltose transport via PEP:Pyr PTS | Phosphoenolpyruvate [cytosol] + Maltose [extracellular space] -> Maltose 6'-phosphate [cytosol] + Pyruvate [cytosol] | several | - | (fig_6666666_879901_peg_1610 and fig_6666666_879901_peg_2645) or (fig_6666666_879901_peg_1610 and fig_6666666_879901_peg_3672) | -
Maltotriose transport via ABC system | ATP [cytosol] + H2O [cytosol] + Maltotriose [extracellular space] -> ADP [cytosol] + H+ [cytosol] + Maltotriose [cytosol] + Phosphate [cytosol] | several | 3.6.3 | fig_6666666_879901_peg_2642 and fig_6666666_879901_peg_2643 and fig_6666666_879901_peg_2644 and fig_6666666_879901_peg_2645 and fig_6666666_879901_peg_2647 | -
MAN1P transport inout via proton symport | H+ [extracellular space] + D-Mannose 1-phosphate [extracellular space] <-> H+ [cytosol] + D-Mannose 1-phosphate [cytosol] | several | - | - | -
D-mannose transport via PEP:Pyr PTS | Phosphoenolpyruvate [cytosol] + D-Mannose [extracellular space] -> D-Mannose 6-phosphate [cytosol] + Pyruvate [cytosol] | several | - | fig_6666666_879901_peg_1610 or (fig_6666666_879901_peg_1610 and fig_6666666_879901_peg_3672) | -
L-methionine transport via ABC system | ATP [cytosol] + H2O [cytosol] + L-Methionine [extracellular space] -> ADP [cytosol] + H+ [cytosol] + L-Methionine [cytosol] + Phosphate [cytosol] | several | - | fig_6666666_879901_peg_2559 or (fig_6666666_879901_peg_20 and fig_6666666_879901_peg_2280) or (fig_6666666_879901_peg_1049 and fig_6666666_879901_peg_1050 and fig_6666666_879901_peg_1051) | -
Magnesium transport in/out via permease (no H+) | Magnesium [extracellular space] -> Magnesium [cytosol] | several | - | fig_6666666_879901_peg_1369 or fig_6666666_879901_peg_673 | -
Manganese transport via ABC system | ATP [cytosol] + H2O [cytosol] + Mn2+ [extracellular space] -> ADP [cytosol] + H+ [cytosol] + Mn2+ [cytosol] + Phosphate [cytosol] | several | 3.6.3.35 | fig_6666666_879901_peg_1682 or fig_6666666_879901_peg_3340 or (fig_6666666_879901_peg_783 and fig_6666666_879901_peg_784 and fig_6666666_879901_peg_785) or (fig_6666666_879901_peg_2032 and fig_6666666_879901_peg_2033 and fig_6666666_879901_peg_2034 and fig_6666666_879901_peg_2035) | -
Mannitol transport via PEP:Pyr PTS | Phosphoenolpyruvate [cytosol] + D-Mannitol [extracellular space] -> D-Mannitol 1-phosphate [cytosol] + Pyruvate [cytosol] | several | - | fig_6666666_879901_peg_1610 or (fig_6666666_879901_peg_1610 and fig_6666666_879901_peg_3672) | -
Molybdate transport via ABC system | ATP [cytosol] + H2O [cytosol] + Molybdate [extracellular space] -> ADP [cytosol] + H+ [cytosol] + Molybdate [cytosol] + Phosphate [cytosol] | several | 3.6.3.29 | fig_6666666_879901_peg_1900 or fig_6666666_879901_peg_3692 | -
NADH: quinone oxidoreductas, NQR-type | 4 H+ [cytosol] + Sodium [cytosol] + Nicotinamide adenine dinucleotide - reduced [cytosol] + Ubiquinone-8 [cytosol] -> Nicotinamide adenine dinucleotide [cytosol] + Ubiquinol-8 [cytosol] + 3 H+ [periplasm] + Sodium [periplasm] | several | - | fig_6666666_879901_peg_110 and fig_6666666_879901_peg_111 and fig_6666666_879901_peg_112 and fig_6666666_879901_peg_113 and fig_6666666_879901_peg_114 and fig_6666666_879901_peg_115 | -
Sodium proton antiporter (H:NA is 2) | Sodium [cytosol] + 2 H+ [extracellular space] -> 2 H+ [cytosol] + Sodium [extracellular space] | several | - | fig_6666666_879901_peg_352 | -
Ammonia ireversible transport (periplasm) | H+ [periplasm] + Ammonium [periplasm] -> H+ [cytosol] + Ammonium [cytosol] | several | - | fig_6666666_879901_peg_3017 | -
Nickel transport via ABC system | ATP [cytosol] + H2O [cytosol] + Nickel [extracellular space] -> ADP [cytosol] + H+ [cytosol] + Nickel [cytosol] + Phosphate [cytosol] | several | 3.6.3.24 | fig_6666666_879901_peg_108 or fig_6666666_879901_peg_1832 | -
Octadecanoate transport via proton symport | H+ [extracellular space] + Octadecanoate (n-C18:0) [extracellular space] -> H+ [cytosol] + Octadecanoate (n-C18:0) [cytosol] | several | - | fig_6666666_879901_peg_2263 | -
Octadecanoate transport via proton symport | H+ [periplasm] + Octadecanoate (n-C18:0) [periplasm] -> H+ [cytosol] + Octadecanoate (n-C18:0) [cytosol] | several | - | fig_6666666_879901_peg_1846 | -
Octadecenoate transport via proton symport | H+ [periplasm] + Octadecenoate (n-C18:1) [periplasm] -> H+ [cytosol] + Octadecenoate (n-C18:1) [cytosol] | several | - | fig_6666666_879901_peg_1846 | -
Pdima translocase | Phthiocerol dimycocerosate A (Mtb) [cytosol] -> Phthiocerol dimycocerosate A (Mtb) [extracellular space] | several | - | - | -
Phosphate transport via ABC system | ATP [cytosol] + H2O [cytosol] + Phosphate [extracellular space] -> ADP [cytosol] + H+ [cytosol] + 2 Phosphate [cytosol] | several | 3.6.3.27 | fig_6666666_879901_peg_1838 or (fig_6666666_879901_peg_1838 and fig_6666666_879901_peg_1839 and fig_6666666_879901_peg_1840) | -
L-proline transport via ABC system | ATP [cytosol] + H2O [cytosol] + L-Proline [extracellular space] -> ADP [cytosol] + H+ [cytosol] + Phosphate [cytosol] + L-Proline [cytosol] | several | - | fig_6666666_879901_peg_18 or fig_6666666_879901_peg_1834 or (fig_6666666_879901_peg_2011 and fig_6666666_879901_peg_2012 and fig_6666666_879901_peg_2013) | -
Putrescine transport via ABC system | ATP [cytosol] + H2O [cytosol] + Putrescine [extracellular space] -> ADP [cytosol] + H+ [cytosol] + Phosphate [cytosol] + Putrescine [cytosol] | several | 3.6.3.31 | fig_6666666_879901_peg_3706 or (fig_6666666_879901_peg_3701 and fig_6666666_879901_peg_3706) or (fig_6666666_879901_peg_3703 and fig_6666666_879901_peg_3704 and fig_6666666_879901_peg_3706) or (fig_6666666_879901_peg_3704 and fig_6666666_879901_peg_3705 and fig_6666666_879901_peg_3706) or (fig_6666666_879901_peg_1899 and fig_6666666_879901_peg_3701 and fig_6666666_879901_peg_3705 and fig_6666666_879901_peg_3706) | -
Raffinose transport in via proton symport | H+ [extracellular space] + Raffinose [extracellular space] -> H+ [cytosol] + Raffinose [cytosol] | several | - | - | -
Ferredoxin:NAD oxidoreductase ( 2 protons traslocation) | 3 H+ [cytosol] + Nicotinamide adenine dinucleotide [cytosol] + Ferredoxin (reduced form 4:2) [cytosol] -> Nicotinamide adenine dinucleotide - reduced [cytosol] + 2 H+ [extracellular space] + Ferredoxin (oxidized form 4:2) [cytosol] | several | - | fig_6666666_879901_peg_1121 | -
Salicin transport via PEP:Pyr PTS | Phosphoenolpyruvate [cytosol] + Salicin [extracellular space] -> Pyruvate [cytosol] + Salicin 6-phosphate [cytosol] | several | - | fig_6666666_879901_peg_1610 and fig_6666666_879901_peg_3672 | -
L-serine transport via ABC system (periplasm) | ATP [cytosol] + H2O [cytosol] + L-Serine [periplasm] -> ADP [cytosol] + H+ [cytosol] + Phosphate [cytosol] + L-Serine [cytosol] | several | - | fig_6666666_879901_peg_805 and fig_6666666_879901_peg_806 and fig_6666666_879901_peg_807 and fig_6666666_879901_peg_808 and fig_6666666_879901_peg_809 | -
Sulfate transport in via proton symport | H+ [extracellular space] + Sulfate [extracellular space] -> H+ [cytosol] + Sulfate [cytosol] | several | - | fig_6666666_879901_peg_2694 or fig_6666666_879901_peg_271 | -
Spermidine transport via ABC system | ATP [cytosol] + H2O [cytosol] + Spermidine [extracellular space] -> ADP [cytosol] + H+ [cytosol] + Phosphate [cytosol] + Spermidine [cytosol] | several | 3.6.3.31 | fig_6666666_879901_peg_3706 or (fig_6666666_879901_peg_3703 and fig_6666666_879901_peg_3706) or (fig_6666666_879901_peg_3703 and fig_6666666_879901_peg_3704 and fig_6666666_879901_peg_3706) or (fig_6666666_879901_peg_3704 and fig_6666666_879901_peg_3705 and fig_6666666_879901_peg_3706) or (fig_6666666_879901_peg_1899 and fig_6666666_879901_peg_3701 and fig_6666666_879901_peg_3705 and fig_6666666_879901_peg_3706) | -
Sulfur diffusion | Sulfur [extracellular space] <-> Sulfur [cytosol] | several | - | none (spontaneous) | -
Sucrose transport via PEP:Pyr PTS | Phosphoenolpyruvate [cytosol] + Sucrose [extracellular space] -> Pyruvate [cytosol] + Sucrose 6-phosphate [cytosol] | several | - | fig_6666666_879901_peg_1610 or (fig_6666666_879901_peg_1610 and fig_6666666_879901_peg_3672) | -
Sucrose ABC transporter (periplasm) | ATP [cytosol] + H2O [cytosol] + Sucrose [periplasm] -> ADP [cytosol] + H+ [cytosol] + Phosphate [cytosol] + Sucrose [cytosol] | several | - | fig_6666666_879901_peg_1039 and fig_6666666_879901_peg_1072 | -
Sulfate transport via ABC system | ATP [cytosol] + H2O [cytosol] + Sulfate [extracellular space] -> ADP [cytosol] + H+ [cytosol] + Phosphate [cytosol] + Sulfate [cytosol] | several | 3.6.3.25 | fig_6666666_879901_peg_1900 or fig_6666666_879901_peg_271 or fig_6666666_879901_peg_3661 or (fig_6666666_879901_peg_2395 and fig_6666666_879901_peg_511 and fig_6666666_879901_peg_512 and fig_6666666_879901_peg_513) or (fig_6666666_879901_peg_511 and fig_6666666_879901_peg_512 and fig_6666666_879901_peg_513 and fig_6666666_879901_peg_514) | -
Taurine transport via ABC system | ATP [cytosol] + H2O [cytosol] + Taurine [extracellular space] -> ADP [cytosol] + H+ [cytosol] + Phosphate [cytosol] + Taurine [cytosol] | several | 3.6.3.36 | fig_6666666_879901_peg_2732 | -
Thiamine transport via ABC system | ATP [cytosol] + H2O [cytosol] + Thiamin [extracellular space] -> ADP [cytosol] + H+ [cytosol] + Phosphate [cytosol] + Thiamin [cytosol] | several | - | fig_6666666_879901_peg_1900 | -
Thymidine transport in via proton symport | H+ [extracellular space] + Thymidine [extracellular space] -> H+ [cytosol] + Thymidine [cytosol] | several | - | fig_6666666_879901_peg_2214 | -
Trehalose  transport via ABC system | ATP [cytosol] + H2O [cytosol] + Trehalose [extracellular space] -> ADP [cytosol] + H+ [cytosol] + Phosphate [cytosol] + Trehalose [cytosol] | several | - | fig_6666666_879901_peg_2650 and fig_6666666_879901_peg_2651 and fig_6666666_879901_peg_3754 | -
Trehalose transport via PEP:Pyr PTS | Phosphoenolpyruvate [cytosol] + Trehalose [extracellular space] -> Pyruvate [cytosol] + Alpha,alpha'-Trehalose 6-phosphate [cytosol] | several | 2.7.1.69 | fig_6666666_879901_peg_1610 or (fig_6666666_879901_peg_1610 and fig_6666666_879901_peg_3672) | -
Thiosulfate transport via ABC system | ATP [cytosol] + H2O [cytosol] + Thiosulfate [extracellular space] -> ADP [cytosol] + H+ [cytosol] + Phosphate [cytosol] + Thiosulfate [cytosol] | several | 3.6.3.25 | fig_6666666_879901_peg_1900 or fig_6666666_879901_peg_271 or fig_6666666_879901_peg_3661 or (fig_6666666_879901_peg_511 and fig_6666666_879901_peg_512 and fig_6666666_879901_peg_513) or (fig_6666666_879901_peg_511 and fig_6666666_879901_peg_512 and fig_6666666_879901_peg_513 and fig_6666666_879901_peg_514) | -
Tetradecanoate transport via proton symport | H+ [extracellular space] + Tetradecanoate (n-C14:0) [extracellular space] -> H+ [cytosol] + Tetradecanoate (n-C14:0) [cytosol] | several | - | fig_6666666_879901_peg_2263 | -
Uracil transport in via proton symport | H+ [extracellular space] + Uracil [extracellular space] -> H+ [cytosol] + Uracil [cytosol] | several | - | fig_6666666_879901_peg_1035 or fig_6666666_879901_peg_1173 or fig_6666666_879901_peg_1174 | -
Urate permease | H+ [extracellular space] + Urate [extracellular space] <-> H+ [cytosol] + Urate [cytosol] | several | - | fig_6666666_879901_peg_3044 or fig_6666666_879901_peg_3327 | -
L-valine transport via ABC system | ATP [cytosol] + H2O [cytosol] + L-Valine [extracellular space] -> ADP [cytosol] + H+ [cytosol] + Phosphate [cytosol] + L-Valine [cytosol] | several | - | fig_6666666_879901_peg_425 or (fig_6666666_879901_peg_422 and fig_6666666_879901_peg_423 and fig_6666666_879901_peg_424 and fig_6666666_879901_peg_425 and fig_6666666_879901_peg_806) | -
Xanthine transport in via proton symport | H+ [extracellular space] + Xanthine [extracellular space] -> H+ [cytosol] + Xanthine [cytosol] | several | - | fig_6666666_879901_peg_2973 or fig_6666666_879901_peg_3044 | -
D-xylose transport via ABC system | ATP [cytosol] + H2O [cytosol] + D-Xylose [extracellular space] -> ADP [cytosol] + H+ [cytosol] + Phosphate [cytosol] + D-Xylose [cytosol] | several | - | (fig_6666666_879901_peg_192 and fig_6666666_879901_peg_265) or (fig_6666666_879901_peg_2950 and fig_6666666_879901_peg_3969) or (fig_6666666_879901_peg_2650 and fig_6666666_879901_peg_2651 and fig_6666666_879901_peg_3754) or (fig_6666666_879901_peg_2950 and fig_6666666_879901_peg_3078 and fig_6666666_879901_peg_3966) | -
D-xylose transport in via proton symport | H+ [extracellular space] + D-Xylose [extracellular space] -> H+ [cytosol] + D-Xylose [cytosol] | several | - | fig_6666666_879901_peg_557 | -
Zinc transport via ABC system | ATP [cytosol] + H2O [cytosol] + Zinc [extracellular space] -> ADP [cytosol] + H+ [cytosol] + Phosphate [cytosol] + Zinc [cytosol] | several | 3.6.3.5 | fig_6666666_879901_peg_1682 or fig_6666666_879901_peg_2732 or fig_6666666_879901_peg_3340 or (fig_6666666_879901_peg_783 and fig_6666666_879901_peg_784 and fig_6666666_879901_peg_785) | -
Acetoin transport via ABC system | ATP [cytosol] + H2O [cytosol] + R Acetoin [extracellular space] -> ADP [cytosol] + H+ [cytosol] + Phosphate [cytosol] + R Acetoin [cytosol] | several | - | fig_6666666_879901_peg_1952 and fig_6666666_879901_peg_2737 | -
Acetoin efflux  via ABC system | ATP [cytosol] + H2O [cytosol] + R Acetoin [cytosol] -> ADP [cytosol] + H+ [cytosol] + Phosphate [cytosol] + R Acetoin [extracellular space] | several | - | fig_6666666_879901_peg_1952 and fig_6666666_879901_peg_2737 | -
D-ribose transport via ABC system | ATP [cytosol] + H2O [cytosol] + D-Ribose [extracellular space] -> ADP [cytosol] + H+ [cytosol] + Phosphate [cytosol] + D-Ribose [cytosol] | several | 3.6.3.17 | fig_6666666_879901_peg_1807 or fig_6666666_879901_peg_3967 or (fig_6666666_879901_peg_2949 and fig_6666666_879901_peg_2950) or (fig_6666666_879901_peg_1802 and fig_6666666_879901_peg_1807 and fig_6666666_879901_peg_2949) or (fig_6666666_879901_peg_2650 and fig_6666666_879901_peg_2651 and fig_6666666_879901_peg_3754) or (fig_6666666_879901_peg_1807 and fig_6666666_879901_peg_1808 and fig_6666666_879901_peg_2949 and fig_6666666_879901_peg_3110) | -
D ribose transport out via ABC system | ATP [cytosol] + H2O [cytosol] + D-Ribose [cytosol] -> ADP [cytosol] + H+ [cytosol] + Phosphate [cytosol] + D-Ribose [extracellular space] | several | - | fig_6666666_879901_peg_1807 and fig_6666666_879901_peg_1808 and fig_6666666_879901_peg_2949 and fig_6666666_879901_peg_3110 | -

Genes: fig_6666666_879901_peg_1602, fig_6666666_879901_peg_1610, fig_6666666_879901_peg_3537, fig_6666666_879901_peg_3672, fig_6666666_879901_peg_1952, fig_6666666_879901_peg_2737, fig_6666666_879901_peg_2214, fig_6666666_879901_peg_425, fig_6666666_879901_peg_422, fig_6666666_879901_peg_423, fig_6666666_879901_peg_424, fig_6666666_879901_peg_806, fig_6666666_879901_peg_1074, fig_6666666_879901_peg_1075, fig_6666666_879901_peg_852, fig_6666666_879901_peg_1076, fig_6666666_879901_peg_1077, fig_6666666_879901_peg_1078, fig_6666666_879901_peg_557, fig_6666666_879901_peg_960, fig_6666666_879901_peg_687, fig_6666666_879901_peg_803, fig_6666666_879901_peg_1834, fig_6666666_879901_peg_1636, fig_6666666_879901_peg_1833, fig_6666666_879901_peg_3904, fig_6666666_879901_peg_3905, fig_6666666_879901_peg_3906, fig_6666666_879901_peg_3907, fig_6666666_879901_peg_1369, fig_6666666_879901_peg_1685, fig_6666666_879901_peg_1686, fig_6666666_879901_peg_1921, fig_6666666_879901_peg_1924, fig_6666666_879901_peg_2375, fig_6666666_879901_peg_2874, fig_6666666_879901_peg_2906, fig_6666666_879901_peg_1621, fig_6666666_879901_peg_193, fig_6666666_879901_peg_264, fig_6666666_879901_peg_1526, fig_6666666_879901_peg_553, fig_6666666_879901_peg_1900, fig_6666666_879901_peg_2677, fig_6666666_879901_peg_18, fig_6666666_879901_peg_2700, fig_6666666_879901_peg_3806, fig_6666666_879901_peg_3137, fig_6666666_879901_peg_3138, fig_6666666_879901_peg_2039, fig_6666666_879901_peg_2040, fig_6666666_879901_peg_2041, fig_6666666_879901_peg_2630, fig_6666666_879901_peg_2628, fig_6666666_879901_peg_3670, fig_6666666_879901_peg_858, fig_6666666_879901_peg_1130, fig_6666666_879901_peg_2950, fig_6666666_879901_peg_2087, fig_6666666_879901_peg_2650, fig_6666666_879901_peg_2651, fig_6666666_879901_peg_3754, fig_6666666_879901_peg_3097, fig_6666666_879901_peg_1494, fig_6666666_879901_peg_2559, fig_6666666_879901_peg_3739, fig_6666666_879901_peg_3740, fig_6666666_879901_peg_3741, fig_6666666_879901_peg_1493, fig_6666666_879901_peg_4069, fig_6666666_879901_peg_4070, fig_6666666_879901_peg_4071, fig_6666666_879901_peg_4072, fig_6666666_879901_peg_805, fig_6666666_879901_peg_807, fig_6666666_879901_peg_808, fig_6666666_879901_peg_809, fig_6666666_879901_peg_2012, fig_6666666_879901_peg_2013, fig_6666666_879901_peg_2011, fig_6666666_879901_peg_1101, fig_6666666_879901_peg_1190, fig_6666666_879901_peg_1423, fig_6666666_879901_peg_1039, fig_6666666_879901_peg_1073, fig_6666666_879901_peg_342, fig_6666666_879901_peg_1041, fig_6666666_879901_peg_853, fig_6666666_879901_peg_854, fig_6666666_879901_peg_3751, fig_6666666_879901_peg_3752, fig_6666666_879901_peg_3753, fig_6666666_879901_peg_2263, fig_6666666_879901_peg_1959, fig_6666666_879901_peg_2732, fig_6666666_879901_peg_1216, fig_6666666_879901_peg_1217, fig_6666666_879901_peg_1156, fig_6666666_879901_peg_1363, fig_6666666_879901_peg_1208, fig_6666666_879901_peg_1040, fig_6666666_879901_peg_2652, fig_6666666_879901_peg_2642, fig_6666666_879901_peg_2643, fig_6666666_879901_peg_2644, fig_6666666_879901_peg_2645, fig_6666666_879901_peg_2647, fig_6666666_879901_peg_20, fig_6666666_879901_peg_2280, fig_6666666_879901_peg_1049, fig_6666666_879901_peg_1050, fig_6666666_879901_peg_1051, fig_6666666_879901_peg_673, fig_6666666_879901_peg_1682, fig_6666666_879901_peg_3340, fig_6666666_879901_peg_783, fig_6666666_879901_peg_784, fig_6666666_879901_peg_785, fig_6666666_879901_peg_2032, fig_6666666_879901_peg_2033, fig_6666666_879901_peg_2034, fig_6666666_879901_peg_2035, fig_6666666_879901_peg_3692, fig_6666666_879901_peg_110, fig_6666666_879901_peg_111, fig_6666666_879901_peg_112, fig_6666666_879901_peg_113, fig_6666666_879901_peg_114, fig_6666666_879901_peg_115, fig_6666666_879901_peg_352, fig_6666666_879901_peg_3017, fig_6666666_879901_peg_108, fig_6666666_879901_peg_1832, fig_6666666_879901_peg_1846, fig_6666666_879901_peg_1838, fig_6666666_879901_peg_1839, fig_6666666_879901_peg_1840, fig_6666666_879901_peg_3706, fig_6666666_879901_peg_3701, fig_6666666_879901_peg_3703, fig_6666666_879901_peg_3704, fig_6666666_879901_peg_3705, fig_6666666_879901_peg_1899, fig_6666666_879901_peg_1807, fig_6666666_879901_peg_3967, fig_6666666_879901_peg_2949, fig_6666666_879901_peg_1802, fig_6666666_879901_peg_1808, fig_6666666_879901_peg_3110, fig_6666666_879901_peg_1121, fig_6666666_879901_peg_2694, fig_6666666_879901_peg_271, fig_6666666_879901_peg_1072, fig_6666666_879901_peg_3661, fig_6666666_879901_peg_2395, fig_6666666_879901_peg_511, fig_6666666_879901_peg_512, fig_6666666_879901_peg_513, fig_6666666_879901_peg_514, fig_6666666_879901_peg_1035, fig_6666666_879901_peg_1173, fig_6666666_879901_peg_1174, fig_6666666_879901_peg_3044, fig_6666666_879901_peg_3327, fig_6666666_879901_peg_2973, fig_6666666_879901_peg_192, fig_6666666_879901_peg_265, fig_6666666_879901_peg_3969, fig_6666666_879901_peg_3078, fig_6666666_879901_peg_3966

Subsystem: Transport